One subsystem of EMBL GEMs Silanimonas lenta DSM 16282, a genome-scale metabolic model of Silanimonas lenta DSM 16282: 34 reactions and 30 genes.
The model file names no subsystems; reactions are grouped by the subsystem or pathway that their identifiers have in BiGG, VMH, KEGG or MetaCyc, so a group may be only a fragment of its pathway.

1. 4-hydroxy-L-threonine transport
   4-Hydroxy-L-threonine [extracellular space] <=> 4-Hydroxy-L-threonine [periplasm]

2. 4 aminobenzoate extracellular to cytosol
   4-Aminobenzoate [extracellular space] <=> 4-Aminobenzoate [cytosol]

3. Adenosine transport in via proton symport
   Adenosine [extracellular space] + H+ [extracellular space] => Adenosine [cytosol] + H+ [cytosol]
   Genes: WP_028769926.1

4. L aspartate reversible transport via proton symport
   L-Aspartate [extracellular space] + H+ [extracellular space] <=> L-Aspartate [cytosol] + H+ [cytosol]
   Genes: WP_028769963.1

5. Calcium transport inout via proton antiporter
   Calcium [cytosol] + H+ [extracellular space] <=> H+ [cytosol] + Calcium [extracellular space]
   Genes: WP_028769940.1

6. Citrate transport in via Ni complex
   Citrate [extracellular space] + H+ [extracellular space] + Nickel [extracellular space] => Citrate [cytosol] + H+ [cytosol] + Nickel [cytosol]

7. Cobalt (Co+2) transport via diffusion (extracellular to cytoplasm)
   Co2+ [cytosol] <=> Co2+ [extracellular space]
   Genes: WP_028769863.1

8. Copper export via ATPase, EC 3.6.3.4
   ATP [cytosol] + Cu2+ [cytosol] + H2O [cytosol] => ADP [cytosol] + H+ [cytosol] + Phosphate [cytosol] + Cu2+ [extracellular space]
   Genes: WP_028769807.1

9. Cytidine transport in via proton symport
   Cytidine [extracellular space] + H+ [extracellular space] => Cytidine [cytosol] + H+ [cytosol]
   Genes: WP_028769926.1

10. D-alanine transport via proton symport
   D-Alanine [extracellular space] + H+ [extracellular space] <=> D-Alanine [cytosol] + H+ [cytosol]
   Genes: WP_028769964.1

11. D-serine transport via proton symport
   H+ [extracellular space] + D-Serine [extracellular space] <=> H+ [cytosol] + D-Serine [cytosol]
   Genes: WP_028769964.1

12. Iron (II) transport via ABC system
   ATP [cytosol] + H2O [cytosol] + Fe2+ [extracellular space] => ADP [cytosol] + Fe2+ [cytosol] + H+ [cytosol] + Phosphate [cytosol]
   Genes: WP_028770741.1

13. D-fructose transport via PEP:Pyr PTS
   Phosphoenolpyruvate [cytosol] + D-Fructose [extracellular space] => D-Fructose 1-phosphate [cytosol] + Pyruvate [cytosol]
   Genes: WP_028770595.1

14. L glutamate transport via proton symport  reversible
   L-Glutamate [extracellular space] + H+ [extracellular space] <=> L-Glutamate [cytosol] + H+ [cytosol]
   Genes: WP_028769963.1

15. Na+/glutamate symport
   L-Glutamate [extracellular space] + Sodium [extracellular space] => L-Glutamate [cytosol] + Sodium [cytosol]
   Genes: WP_028769963.1

16. Glycine betaine transport via proton symport, reversible
   Glycine betaine [extracellular space] + H+ [extracellular space] <=> Glycine betaine [cytosol] + H+ [cytosol]

17. Glycogen transport in
   Glycogen [extracellular space] => Glycogen [cytosol]

18. Glycerol transport via uniport (facilitated diffusion)
   Glycerol [extracellular space] => Glycerol [cytosol]
   Genes: WP_028769821.1

19. Ydroxyphenylacetate transport in via proton symporter
   H+ [extracellular space] + 4-Hydroxyphenylacetate [extracellular space] <=> H+ [cytosol] + 4-Hydroxyphenylacetate [cytosol]

20. Inositol transport in via proton symport
   H+ [extracellular space] + Myo-Inositol [extracellular space] <=> H+ [cytosol] + Myo-Inositol [cytosol]

21. L lysine transport out via proton antiport reversible
   L-Lysine [cytosol] + H+ [extracellular space] => H+ [cytosol] + L-Lysine [extracellular space]
   Genes: WP_051282527.1

22. Malate HNa lactate antiporter
   L-Lactate [cytosol] + Sodium [cytosol] + 2 H+ [extracellular space] + L-Malate [extracellular space] => 2 H+ [cytosol] + L-Malate [cytosol] + L-Lactate [extracellular space] + Sodium [extracellular space]
   Genes: WP_028770241.1

23. Maltotriose transport via ABC system, EC 3.6.3
   ATP [cytosol] + H2O [cytosol] + Maltotriose [extracellular space] => ADP [cytosol] + H+ [cytosol] + Maltotriose [cytosol] + Phosphate [cytosol]

24. D-mannose transport via PEP:Pyr PTS
   Phosphoenolpyruvate [cytosol] + D-Mannose [extracellular space] => D-Mannose 6-phosphate [cytosol] + Pyruvate [cytosol]
   Genes: WP_028770590.1 and WP_028770591.1 and WP_028770595.1

25. Magnesium transport in/out via permease (no H+)
   Magnesium [extracellular space] => Magnesium [cytosol]
   Genes: WP_028769638.1 or WP_028769863.1 or WP_028770588.1

26. O-antigen unit (O5) translocase
   H+ [periplasm] + Undecaprenyl diphosphate galactose-rhamnose-mannose-abequose-acetyl [cytosol] => H+ [cytosol] + Undecaprenyl diphosphate galactose-rhamnose-mannose-abequose-acetyl [periplasm]

27. O-antigen unit (O5) translocase
   Undecaprenyl diphosphate galactose-rhamnose-mannose-abequose-acetyl [periplasm] => Undecaprenyl diphosphate galactose-rhamnose-mannose-abequose-acetyl [extracellular space]

28. Phosphate transport via ABC system, EC 3.6.3.27
   ATP [cytosol] + H2O [cytosol] + Phosphate [extracellular space] => ADP [cytosol] + H+ [cytosol] + 2 Phosphate [cytosol]
   Genes: WP_028769753.1 and WP_028769754.1 and WP_028769755.1 and WP_028769756.1

29. Phosphate transport in/out via three Na+ symporter
   3 Sodium [extracellular space] + Phosphate [extracellular space] => 3 Sodium [cytosol] + Phosphate [cytosol]
   Genes: WP_051282506.1

30. Putrescine transport via ABC system, EC 3.6.3.31
   ATP [cytosol] + H2O [cytosol] + Putrescine [extracellular space] => ADP [cytosol] + H+ [cytosol] + Phosphate [cytosol] + Putrescine [cytosol]
   Genes: WP_028771148.1 and WP_028771149.1 and WP_084628241.1 and WP_084628275.1

31. Agmatine/putrescine antiporter (periplasm)
   Putrescine [cytosol] + Agmatine [periplasm] <=> Agmatine [cytosol] + Putrescine [periplasm]

32. Ferredoxin:NAD oxidoreductase ( 2 protons traslocation)
   3 H+ [cytosol] + NAD+ [cytosol] + Ferredoxin (reduced form 4:2) [cytosol] => NADH [cytosol] + 2 H+ [extracellular space] + Ferredoxin (oxidized form 4:2) [cytosol]
   Genes: WP_028770123.1 and WP_051282507.1 and WP_051282508.1 and WP_051282509.1 and WP_051282510.1 and WP_051282646.1

33. Sulfur diffusion
   Sulfur [extracellular space] <=> Sulfur [cytosol]
   Genes: none (spontaneous)

34. Thymidine transport in via proton symport
   H+ [extracellular space] + Thymidine [extracellular space] => H+ [cytosol] + Thymidine [cytosol]
   Genes: WP_028769926.1

Genes: WP_028769926.1, WP_028769963.1, WP_028769940.1, WP_028769863.1, WP_028769807.1, WP_028769964.1, WP_028770741.1, WP_028770595.1, WP_028769821.1, WP_051282527.1, WP_028770241.1, WP_028770590.1, WP_028770591.1, WP_028769638.1, WP_028770588.1, WP_028769753.1, WP_028769754.1, WP_028769755.1, WP_028769756.1, WP_051282506.1, WP_028771148.1, WP_028771149.1, WP_084628241.1, WP_084628275.1, WP_028770123.1, WP_051282507.1, WP_051282508.1, WP_051282509.1, WP_051282510.1, WP_051282646.1

Subsystem: Transport